De Novo Triacylglycerol Biosynthesis TG(15:0/22:4(7Z,10Z,13Z,16Z)/22:2(13Z,16Z)) (SMP0132501)

Organism: Mus musculus
Category: Metabolite Pathway / Metabolic

Summary
A triglyceride (TG, triacylglycerol, TAG, or triacylglyceride) is an ester derived from glycerol and three fatty acids. Triglycerides are the main constituents of body fat in humans and other animals, as well as vegetable fat. They are also present in the blood to enable the bidirectional transference of adipose fat and blood glucose from the liver, and are a major component of human skin oils. (Wikipedia) De novo biosynthesis of triglycerides is also known as the phosphatidic acid pathway, and it is mainly associated with the liver and adipose tissue. All membrane-localized enzymes are coloured dark green in the image. First, dihydroxyacetone phosphate (or glycerone phosphate) from glycolysis is used by the cytosolic enzyme glycerol-3-phosphate dehydrogenase [NAD(+)] to synthesize sn-glycerol 3-phosphate. Second, the mitochondrial outer membrane enzyme glycerol-3-phosphate acyltransferase esterifies an acyl-group to the sn-1 position of sn-glycerol 3-phosphate to form 1-acyl-sn-glycerol 3-phosphate (lysophosphatidic acid or LPA). The next three steps are localized to the endoplasmic reticulum membrane. The enzyme 1-acyl-sn-glycerol-3-phosphate acyltransferase converts LPA into phosphatidic acid (1,2-diacyl-sn-glycerol 3-phosphate) by esterifying an acyl-group to the sn-2 position of the glycerol backbone. Next, magnesium-dependent phosphatidate phosphatase catalyzes the conversion of phosphatidic acid into diacylglycerol. Last, the enzyme diacylglycerol O-acyltransferase synthesizes triacylglycerol from diacylglycerol and a fatty acyl-CoA.

Reactions among these elements
1. Dihydroxyacetone phosphate + NADH => Glycerol 3-phosphate + NAD; catalyst: Glycerol-3-phosphate dehydrogenase [NAD(+)], cytoplasmic (Gpd1)
2. Pentadecanoyl-CoA + Glycerol 3-phosphate => Coenzyme A + LysoPA(15:0/0:0); catalyst: Glycerol-3-phosphate acyltransferase (Gpam), glycerol-3-phosphate acyltransferase
3. LysoPA(15:0/0:0) + Adrenoyl-CoA => Coenzyme A + PA(15:0/22:4(7Z,10Z,13Z,16Z)); catalyst: 1-Acyl-sn-glycerol-3-phosphate acyltransferase (Agpat2)
4. PA(15:0/22:4(7Z,10Z,13Z,16Z)) + Water => DG(15:0/22:4(7Z,10Z,13Z,16Z)/0:0) + Phosphate; catalyst: Phosphatidate phosphatase (Lpin1)
5. DG(15:0/22:4(7Z,10Z,13Z,16Z)/0:0) + Docosadienoyl-CoA => TG(15:0/22:4(7Z,10Z,13Z,16Z)/22:2(13Z,16Z)) + Coenzyme A; catalyst: Diacylglycerol O-acyltransferase

Proteins
Glycerol-3-phosphate dehydrogenase [NAD(+)], cytoplasmic (Gpd1, P13707)

Metabolites
Adrenoyl-CoA; Coenzyme A; DG(15:0/22:4(7Z,10Z,13Z,16Z)/0:0); Dihydroxyacetone phosphate; Docosadienoyl-CoA; Glycerol 3-phosphate; Hydrogen Ion; LysoPA(15:0/0:0); NAD; NADH; PA(15:0/22:4(7Z,10Z,13Z,16Z)); Pentadecanoyl-CoA; Phosphate; TG(15:0/22:4(7Z,10Z,13Z,16Z)/22:2(13Z,16Z)); Water

References
PMID 3027100, PMID 3755721, PMID 3015943, PMID 1721057, PMID 16682971, PMID 16141072, PMID 9299423, PMID 14656967, PMID 15367102, PMID 11792863, PMID 11138012, PMID 9789033